A KEGG organism pathway
Organism: Streptococcus ilei I-P16 (Prokaryotes > Bacteria > Bacilli > Streptococcus) (part 1 of 4)
Derived from the reference map by orthology, which does not show that the pathway is active here.

Reaction sequence 1:
1. Acetyl-[acyl-carrier protein] + Malonyl-[acyl-carrier protein] <=> Acetoacetyl-[acp]. Acetyl-[acyl-carrier protein] + Malonyl-[acyl-carrier protein] <=> Acetoacetyl-[acp] + CO2 + Acyl-carrier protein (R04355, EC 2.3.1.179). Catalysed by 3-oxoacyl-[acyl-carrier-protein] synthase II: N597_01305.
2. Acetoacetyl-[acp] <=> (3R)-3-Hydroxybutanoyl-[acyl-carrier protein]. (3R)-3-Hydroxybutanoyl-[acyl-carrier protein] + NADP+ <=> Acetoacetyl-[acp] + NADPH + H+ (R04533, EC 1.1.1.100). Catalysed by 3-oxoacyl-[acyl-carrier protein] reductase: N597_01300, fabG (N597_02220).
3. (3R)-3-Hydroxybutanoyl-[acyl-carrier protein] <=> But-2-enoyl-[acyl-carrier protein]. (3R)-3-Hydroxybutanoyl-[acyl-carrier protein] <=> But-2-enoyl-[acyl-carrier protein] + H2O (R04428, EC 4.2.1.59). Catalysed by 3-hydroxyacyl-[acyl-carrier-protein] dehydratase: N597_01315.
4. But-2-enoyl-[acyl-carrier protein] <=> Butyryl-[acp]. Butyryl-[acp] + NAD+ <=> But-2-enoyl-[acyl-carrier protein] + NADH + H+ (R04429, EC 1.3.1.9). Catalysed by enoyl-[acyl-carrier protein] reductase II: N597_01290.
5. Butyryl-[acp] + Malonyl-[acyl-carrier protein] <=> 3-Oxohexanoyl-[acp]. Butyryl-[acp] + Malonyl-[acyl-carrier protein] <=> 3-Oxohexanoyl-[acp] + CO2 + Acyl-carrier protein (R04952, EC 2.3.1.179). Catalysed by 3-oxoacyl-[acyl-carrier-protein] synthase II: N597_01305.
6. 3-Oxohexanoyl-[acp] <=> (3R)-3-Hydroxyhexanoyl-[acyl-carrier protein]. (3R)-3-Hydroxyhexanoyl-[acyl-carrier protein] + NADP+ <=> 3-Oxohexanoyl-[acp] + NADPH + H+ (R04953, EC 1.1.1.100). Catalysed by 3-oxoacyl-[acyl-carrier protein] reductase: N597_01300, fabG.
7. (3R)-3-Hydroxyhexanoyl-[acyl-carrier protein] <=> trans-Hex-2-enoyl-[acp]. (3R)-3-Hydroxyhexanoyl-[acyl-carrier protein] <=> trans-Hex-2-enoyl-[acp] + H2O (R04954, EC 4.2.1.59). Catalysed by 3-hydroxyacyl-[acyl-carrier-protein] dehydratase: N597_01315.
8. trans-Hex-2-enoyl-[acp] <=> Hexanoyl-[acp]. Hexanoyl-[acp] + NAD+ <=> trans-Hex-2-enoyl-[acp] + NADH + H+ (R04955, EC 1.3.1.9). Catalysed by enoyl-[acyl-carrier protein] reductase II: N597_01290.
9. Hexanoyl-[acp] + Malonyl-[acyl-carrier protein] <=> 3-Oxooctanoyl-[acp]. Hexanoyl-[acp] + Malonyl-[acyl-carrier protein] <=> 3-Oxooctanoyl-[acp] + CO2 + Acyl-carrier protein (R04957, EC 2.3.1.179). Catalysed by 3-oxoacyl-[acyl-carrier-protein] synthase II: N597_01305.
10. 3-Oxooctanoyl-[acp] <=> (3R)-3-Hydroxyoctanoyl-[acyl-carrier protein]. (3R)-3-Hydroxyoctanoyl-[acyl-carrier protein] + NADP+ <=> 3-Oxooctanoyl-[acp] + NADPH + H+ (R04536, EC 1.1.1.100). Catalysed by 3-oxoacyl-[acyl-carrier protein] reductase: N597_01300, fabG.
11. (3R)-3-Hydroxyoctanoyl-[acyl-carrier protein] <=> trans-Oct-2-enoyl-[acp]. (3R)-3-Hydroxyoctanoyl-[acyl-carrier protein] <=> trans-Oct-2-enoyl-[acp] + H2O (R04537, EC 4.2.1.59). Catalysed by 3-hydroxyacyl-[acyl-carrier-protein] dehydratase: N597_01315.
12. trans-Oct-2-enoyl-[acp] <=> Octanoyl-[acp]. Octanoyl-[acp] + NAD+ <=> trans-Oct-2-enoyl-[acp] + NADH + H+ (R04958, EC 1.3.1.9). Catalysed by enoyl-[acyl-carrier protein] reductase II: N597_01290.
13. Octanoyl-[acp] + Malonyl-[acyl-carrier protein] <=> 3-Oxodecanoyl-[acp]. Octanoyl-[acp] + Malonyl-[acyl-carrier protein] <=> 3-Oxodecanoyl-[acp] + CO2 + Acyl-carrier protein (R04960, EC 2.3.1.179). Catalysed by 3-oxoacyl-[acyl-carrier-protein] synthase II: N597_01305.
14. 3-Oxodecanoyl-[acp] <=> (3R)-3-Hydroxydecanoyl-[acyl-carrier protein]. (3R)-3-Hydroxydecanoyl-[acyl-carrier protein] + NADP+ <=> 3-Oxodecanoyl-[acp] + NADPH (R04534, EC 1.1.1.100). Catalysed by 3-oxoacyl-[acyl-carrier protein] reductase: N597_01300, fabG.
15. (3R)-3-Hydroxydecanoyl-[acyl-carrier protein] <=> trans-Dec-2-enoyl-[acp]. (3R)-3-Hydroxydecanoyl-[acyl-carrier protein] <=> trans-Dec-2-enoyl-[acp] + H2O (R04535, EC 4.2.1.59). Catalysed by 3-hydroxyacyl-[acyl-carrier-protein] dehydratase: N597_01315.
16. trans-Dec-2-enoyl-[acp] <=> Decanoyl-[acp]. Decanoyl-[acp] + NAD+ <=> trans-Dec-2-enoyl-[acp] + NADH + H+ (R04961, EC 1.3.1.9). Catalysed by enoyl-[acyl-carrier protein] reductase II: N597_01290.
17. Decanoyl-[acp] + Malonyl-[acyl-carrier protein] <=> 3-Oxododecanoyl-[acp]. Decanoyl-[acp] + Malonyl-[acyl-carrier protein] <=> 3-Oxododecanoyl-[acp] + CO2 + Acyl-carrier protein (R04963, EC 2.3.1.179). Catalysed by 3-oxoacyl-[acyl-carrier-protein] synthase II: N597_01305.
18. 3-Oxododecanoyl-[acp] <=> (3R)-3-Hydroxydodecanoyl-[acyl-carrier protein]. (3R)-3-Hydroxydodecanoyl-[acyl-carrier protein] + NADP+ <=> 3-Oxododecanoyl-[acp] + NADPH + H+ (R04964, EC 1.1.1.100). Catalysed by 3-oxoacyl-[acyl-carrier protein] reductase: N597_01300, fabG.
19. (3R)-3-Hydroxydodecanoyl-[acyl-carrier protein] <=> trans-Dodec-2-enoyl-[acp]. (3R)-3-Hydroxydodecanoyl-[acyl-carrier protein] <=> trans-Dodec-2-enoyl-[acp] + H2O (R04965, EC 4.2.1.59). Catalysed by 3-hydroxyacyl-[acyl-carrier-protein] dehydratase: N597_01315.
20. trans-Dodec-2-enoyl-[acp] <=> Dodecanoyl-[acyl-carrier protein]. Dodecanoyl-[acyl-carrier protein] + NAD+ <=> trans-Dodec-2-enoyl-[acp] + NADH + H+ (R04724, EC 1.3.1.9). Catalysed by enoyl-[acyl-carrier protein] reductase II: N597_01290.
21. Dodecanoyl-[acyl-carrier protein] + Malonyl-[acyl-carrier protein] <=> 3-Oxotetradecanoyl-[acp]. Dodecanoyl-[acyl-carrier protein] + Malonyl-[acyl-carrier protein] <=> 3-Oxotetradecanoyl-[acp] + CO2 + Acyl-carrier protein (R04726, EC 2.3.1.179). Catalysed by 3-oxoacyl-[acyl-carrier-protein] synthase II: N597_01305.
22. 3-Oxotetradecanoyl-[acp] <=> (3R)-3-Hydroxytetradecanoyl-[acyl-carrier protein]. (3R)-3-Hydroxytetradecanoyl-[acyl-carrier protein] + NADP+ <=> 3-Oxotetradecanoyl-[acp] + NADPH + H+ (R04566, EC 1.1.1.100). Catalysed by 3-oxoacyl-[acyl-carrier protein] reductase: N597_01300, fabG.
23. (3R)-3-Hydroxytetradecanoyl-[acyl-carrier protein] <=> trans-Tetradec-2-enoyl-[acp]. (3R)-3-Hydroxytetradecanoyl-[acyl-carrier protein] <=> trans-Tetradec-2-enoyl-[acp] + H2O (R04568, EC 4.2.1.59). Catalysed by 3-hydroxyacyl-[acyl-carrier-protein] dehydratase: N597_01315.
24. trans-Tetradec-2-enoyl-[acp] <=> Tetradecanoyl-[acp]. Tetradecanoyl-[acp] + NAD+ <=> trans-Tetradec-2-enoyl-[acp] + NADH + H+ (R04966, EC 1.3.1.9). Catalysed by enoyl-[acyl-carrier protein] reductase II: N597_01290.
25. Tetradecanoyl-[acp] + Malonyl-[acyl-carrier protein] <=> 3-Oxohexadecanoyl-[acp]. Tetradecanoyl-[acp] + Malonyl-[acyl-carrier protein] <=> 3-Oxohexadecanoyl-[acp] + CO2 + Acyl-carrier protein (R04968, EC 2.3.1.179). Catalysed by 3-oxoacyl-[acyl-carrier-protein] synthase II: N597_01305.
26. 3-Oxohexadecanoyl-[acp] <=> (3R)-3-Hydroxypalmitoyl-[acyl-carrier protein]. (3R)-3-Hydroxypalmitoyl-[acyl-carrier protein] + NADP+ <=> 3-Oxohexadecanoyl-[acp] + NADPH + H+ (R04543, EC 1.1.1.100). Catalysed by 3-oxoacyl-[acyl-carrier protein] reductase: N597_01300, fabG.
27. (3R)-3-Hydroxypalmitoyl-[acyl-carrier protein] <=> trans-Hexadec-2-enoyl-[acp]. (3R)-3-Hydroxypalmitoyl-[acyl-carrier protein] <=> trans-Hexadec-2-enoyl-[acp] + H2O (R04544, EC 4.2.1.59). Catalysed by 3-hydroxyacyl-[acyl-carrier-protein] dehydratase: N597_01315.
28. trans-Hexadec-2-enoyl-[acp] <=> Hexadecanoyl-[acp]. Hexadecanoyl-[acp] + NAD+ <=> trans-Hexadec-2-enoyl-[acp] + NADH + H+ (R04969, EC 1.3.1.9). Catalysed by enoyl-[acyl-carrier protein] reductase II: N597_01290.

Reaction sequence 2:
1. Uroporphyrinogen III <=> Precorrin 2. 2 S-Adenosyl-L-methionine + Uroporphyrinogen III <=> 2 S-Adenosyl-L-homocysteine + Precorrin 2 (R03194, EC 2.1.1.107). Catalysed by uroporphyrinogen III methyltransferase / synthase: N597_05010.
2. Precorrin 2 <=> Sirohydrochlorin. Precorrin 2 + NAD+ <=> Sirohydrochlorin + NADH + H+ (R03947, EC 1.3.1.76). Catalysed by precorrin-2 dehydrogenase: N597_04965.
3. Sirohydrochlorin <=> Cobalt-sirohydrochlorin. Sirohydrochlorin + Cobalt ion <=> Cobalt-sirohydrochlorin + 2 H+ (R05807, EC 4.99.1.3). Catalysed by sirohydrochlorin cobaltochelatase: N597_05005.
4. Cobalt-sirohydrochlorin <=> Cobalt-factor III. Cobalt-sirohydrochlorin + S-Adenosyl-L-methionine <=> Cobalt-factor III + S-Adenosyl-L-homocysteine (R05808, EC 2.1.1.151). Catalysed by precorrin-2/cobalt-factor-2 C20-methyltransferase: N597_05000.
5. Cobalt-factor III <=> Cobalt-precorrin 4. S-Adenosyl-L-methionine + Cobalt-factor III + Reduced acceptor <=> S-Adenosyl-L-homocysteine + Cobalt-precorrin 4 + Acceptor (R11580, EC 2.1.1.272). Catalysed by precorrin-3B C17-methyltransferase / cobalt-factor III methyltransferase: cbiH (N597_05020).
6. Cobalt-precorrin 4 <=> Cobalt-precorrin 5A. Cobalt-precorrin 4 + S-Adenosyl-L-methionine <=> Cobalt-precorrin 5A + S-Adenosyl-L-homocysteine (R05810, EC 2.1.1.271). Catalysed by precorrin-4/cobalt-precorrin-4 C11-methyltransferase: cbiF (N597_05030).
7. Cobalt-precorrin 5A <=> Cobalt-precorrin 5B. Cobalt-precorrin 5A + H2O <=> Cobalt-precorrin 5B + Acetaldehyde (R07772, EC 3.7.1.12). Catalysed by cobalt-precorrin 5A hydrolase: N597_05025.
8. Cobalt-precorrin 5B <=> Cobalt-precorrin 6. Cobalt-precorrin 5B + S-Adenosyl-L-methionine <=> Cobalt-precorrin 6 + S-Adenosyl-L-homocysteine (R07773, EC 2.1.1.195). Catalysed by cobalt-precorrin-5B (C1)-methyltransferase: cbiD (N597_05045).
9. Cobalt-precorrin 6 <=> Cobalt-dihydro-precorrin 6. Cobalt-precorrin 6 + NADH + H+ <=> Cobalt-dihydro-precorrin 6 + NAD+ (R05812, EC 1.3.1.106). Catalysed by precorrin-6A/cobalt-precorrin-6A reductase: N597_05015.
10. Cobalt-dihydro-precorrin 6 <=> Cobalt-precorrin 7. Cobalt-dihydro-precorrin 6 + S-Adenosyl-L-methionine <=> Cobalt-precorrin 7 + S-Adenosyl-L-homocysteine + CO2 (R07774, EC 2.1.1.196). Catalysed by cobalt-precorrin-6B (C15)-methyltransferase: N597_05035.
11. Cobalt-precorrin 7 <=> Cobalt-precorrin 8. Cobalt-precorrin 7 + S-Adenosyl-L-methionine <=> Cobalt-precorrin 8 + S-Adenosyl-L-homocysteine (R07775, EC 2.1.1.289). Catalysed by cobalt-precorrin-7 (C5)-methyltransferase: N597_05040.
12. Cobalt-precorrin 8 <=> Cobyrinate (R05814, EC 5.4.99.60). Catalysed by precorrin-8X/cobalt-precorrin-8 methylmutase: cbiC (N597_05050), cbiC (N597_05055).
13. Cobyrinate <=> Cob(II)yrinate a,c diamide. Cobyrinate + 2 L-Glutamine + 2 ATP + 2 H2O <=> Cob(II)yrinate a,c diamide + 2 L-Glutamate + 2 ADP + 2 Orthophosphate (R05815, EC 6.3.5.11). Catalysed by cobyrinic acid a,c-diamide synthase: N597_05065.

Reaction sequence 3:
1. Pyruvate <=> (S)-2-Acetolactate. (S)-2-Acetolactate + CO2 <=> 2 Pyruvate (R00226, EC 2.2.1.6). Catalysed by acetolactate synthase I/II/III large subunit: N597_01020; acetolactate synthase I/III small subunit: N597_01025.
2. (S)-2-Acetolactate <=> 3-Hydroxy-3-methyl-2-oxobutanoic acid (R05071, EC 1.1.1.86). Catalysed by ketol-acid reductoisomerase: N597_01030.
3. 3-Hydroxy-3-methyl-2-oxobutanoic acid => (R)-2,3-Dihydroxy-3-methylbutanoate. (R)-2,3-Dihydroxy-3-methylbutanoate + NADP+ <=> 3-Hydroxy-3-methyl-2-oxobutanoic acid + NADPH + H+ (R04440, EC 1.1.1.86). Catalysed by ketol-acid reductoisomerase: N597_01030.
  Alternative to steps 2-3: (S)-2-Acetolactate => (R)-2,3-Dihydroxy-3-methylbutanoate. (R)-2,3-Dihydroxy-3-methylbutanoate + NADP+ <=> (S)-2-Acetolactate + NADPH + H+ (R04439, EC 1.1.1.86). Catalysed by ketol-acid reductoisomerase: N597_01030.
4. (R)-2,3-Dihydroxy-3-methylbutanoate <=> 3-Methyl-2-oxobutanoic acid. (R)-2,3-Dihydroxy-3-methylbutanoate <=> 3-Methyl-2-oxobutanoic acid + H2O (R04441, EC 4.2.1.9). Catalysed by dihydroxy-acid dehydratase: N597_09675.
5. 3-Methyl-2-oxobutanoic acid <=> L-Valine. L-Valine + 2-Oxoglutarate <=> 3-Methyl-2-oxobutanoic acid + L-Glutamate (R01214, EC 2.6.1.42). Catalysed by branched-chain amino acid aminotransferase: N597_03900.
6. New starting compound: 2-Oxobutanoate <=> (S)-2-Aceto-2-hydroxybutanoate. Pyruvate + 2-Oxobutanoate <=> (S)-2-Aceto-2-hydroxybutanoate + CO2 (R08648, EC 2.2.1.6). Catalysed by acetolactate synthase I/II/III large subunit: N597_01020; acetolactate synthase I/III small subunit: N597_01025.
7. (S)-2-Aceto-2-hydroxybutanoate <=> (R)-3-Hydroxy-3-methyl-2-oxopentanoate (R05069, EC 1.1.1.86). Catalysed by ketol-acid reductoisomerase: N597_01030.
8. (R)-3-Hydroxy-3-methyl-2-oxopentanoate => (R)-2,3-Dihydroxy-3-methylpentanoate. (R)-2,3-Dihydroxy-3-methylpentanoate + NADP+ <=> (R)-3-Hydroxy-3-methyl-2-oxopentanoate + NADPH + H+ (R05068, EC 1.1.1.86). Catalysed by ketol-acid reductoisomerase: N597_01030.
9. (R)-2,3-Dihydroxy-3-methylpentanoate <=> (S)-3-Methyl-2-oxopentanoic acid. (R)-2,3-Dihydroxy-3-methylpentanoate <=> (S)-3-Methyl-2-oxopentanoic acid + H2O (R05070, EC 4.2.1.9). Catalysed by dihydroxy-acid dehydratase: N597_09675.
10. (S)-3-Methyl-2-oxopentanoic acid <=> L-Isoleucine. L-Isoleucine + 2-Oxoglutarate <=> (S)-3-Methyl-2-oxopentanoic acid + L-Glutamate (R02199, EC 2.6.1.42). Catalysed by branched-chain amino acid aminotransferase: N597_03900.

Reaction sequence 4:
1. 5-Phospho-alpha-D-ribose 1-diphosphate + L-Glutamine <=> 5-Phosphoribosylamine. 5-Phosphoribosylamine + Diphosphate + L-Glutamate <=> L-Glutamine + 5-Phospho-alpha-D-ribose 1-diphosphate + H2O (R01072, EC 2.4.2.14). Catalysed by amidophosphoribosyltransferase: N597_09400.
2. 5-Phosphoribosylamine <=> 5'-Phosphoribosylglycinamide. ATP + 5-Phosphoribosylamine + Glycine <=> ADP + Orthophosphate + 5'-Phosphoribosylglycinamide (R04144, EC 6.3.4.13). Catalysed by phosphoribosylamine---glycine ligase: N597_09425.
3. 5'-Phosphoribosylglycinamide <=> 5'-Phosphoribosyl-N-formylglycinamide. 10-Formyltetrahydrofolate + 5'-Phosphoribosylglycinamide <=> Tetrahydrofolate + 5'-Phosphoribosyl-N-formylglycinamide (R04325, EC 2.1.2.2). Catalysed by phosphoribosylglycinamide formyltransferase 1: N597_09410.
4. 5'-Phosphoribosyl-N-formylglycinamide <=> 2-(Formamido)-N1-(5'-phosphoribosyl)acetamidine. ATP + 5'-Phosphoribosyl-N-formylglycinamide + L-Glutamine + H2O <=> ADP + Orthophosphate + 2-(Formamido)-N1-(5'-phosphoribosyl)acetamidine + L-Glutamate (R04463, EC 6.3.5.3). Catalysed by phosphoribosylformylglycinamidine synthase: N597_09395.
5. 2-(Formamido)-N1-(5'-phosphoribosyl)acetamidine <=> Aminoimidazole ribotide. ATP + 2-(Formamido)-N1-(5'-phosphoribosyl)acetamidine <=> ADP + Orthophosphate + Aminoimidazole ribotide (R04208, EC 6.3.3.1). Catalysed by phosphoribosylformylglycinamidine cyclo-ligase: N597_09405.
6. Aminoimidazole ribotide <=> 5-Carboxyamino-1-(5-phospho-D-ribosyl)imidazole. ATP + Aminoimidazole ribotide + HCO3- <=> ADP + Orthophosphate + 5-Carboxyamino-1-(5-phospho-D-ribosyl)imidazole (R07404, EC 6.3.4.18). Catalysed by 5-(carboxyamino)imidazole ribonucleotide synthase: N597_09435.
7. 5-Carboxyamino-1-(5-phospho-D-ribosyl)imidazole <=> 1-(5-Phospho-D-ribosyl)-5-amino-4-imidazolecarboxylate (R07405, EC 5.4.99.18). Catalysed by 5-(carboxyamino)imidazole ribonucleotide mutase: N597_09430.
8. 1-(5-Phospho-D-ribosyl)-5-amino-4-imidazolecarboxylate <=> 1-(5'-Phosphoribosyl)-5-amino-4-(N-succinocarboxamide)-imidazole. ATP + 1-(5-Phospho-D-ribosyl)-5-amino-4-imidazolecarboxylate + L-Aspartate <=> ADP + Orthophosphate + 1-(5'-Phosphoribosyl)-5-amino-4-(N-succinocarboxamide)-imidazole (R04591, EC 6.3.2.6). Catalysed by phosphoribosylaminoimidazole-succinocarboxamide synthase: N597_09390.
9. 1-(5'-Phosphoribosyl)-5-amino-4-(N-succinocarboxamide)-imidazole <=> 1-(5'-Phosphoribosyl)-5-amino-4-imidazolecarboxamide. 1-(5'-Phosphoribosyl)-5-amino-4-(N-succinocarboxamide)-imidazole <=> Fumarate + 1-(5'-Phosphoribosyl)-5-amino-4-imidazolecarboxamide (R04559, EC 4.3.2.2). Catalysed by adenylosuccinate lyase: N597_09445.
10. 1-(5'-Phosphoribosyl)-5-amino-4-imidazolecarboxamide <=> 1-(5'-Phosphoribosyl)-5-formamido-4-imidazolecarboxamide. 10-Formyltetrahydrofolate + 1-(5'-Phosphoribosyl)-5-amino-4-imidazolecarboxamide <=> Tetrahydrofolate + 1-(5'-Phosphoribosyl)-5-formamido-4-imidazolecarboxamide (R04560, EC 2.1.2.3). Catalysed by phosphoribosylaminoimidazolecarboxamide formyltransferase / IMP cyclohydrolase: N597_09415.
11. 1-(5'-Phosphoribosyl)-5-formamido-4-imidazolecarboxamide <=> IMP. IMP + H2O <=> 1-(5'-Phosphoribosyl)-5-formamido-4-imidazolecarboxamide (R01127, EC 3.5.4.10). Catalysed by phosphoribosylaminoimidazolecarboxamide formyltransferase / IMP cyclohydrolase: N597_09415.

Reaction sequence 5:
1. alpha-D-Glucose <=> alpha-D-Glucose 6-phosphate. ATP + alpha-D-Glucose <=> ADP + alpha-D-Glucose 6-phosphate (R01786, EC 2.7.1.2). Catalysed by glucokinase: N597_04510.
2. alpha-D-Glucose 6-phosphate <=> D-Fructose 6-phosphate (R13199, EC 5.3.1.9). Catalysed by glucose-6-phosphate isomerase: pgi (N597_08475).
3. D-Fructose 6-phosphate <=> D-Fructose 1,6-bisphosphate. ATP + D-Fructose 6-phosphate <=> ADP + D-Fructose 1,6-bisphosphate (R00756, EC 2.7.1.11). Catalysed by 6-phosphofructokinase 1: N597_03000.
4. D-Fructose 1,6-bisphosphate <=> Glycerone phosphate + D-Glyceraldehyde 3-phosphate (R01068, EC 4.1.2.13). Catalysed by fructose-bisphosphate aldolase, class II: N597_00875.
5. Glycerone phosphate <=> D-Glyceraldehyde 3-phosphate. D-Glyceraldehyde 3-phosphate <=> Glycerone phosphate (R01015, EC 5.3.1.1). Catalysed by triosephosphate isomerase (TIM): N597_06120.
6. D-Glyceraldehyde 3-phosphate <=> 3-Phospho-D-glyceroyl phosphate. D-Glyceraldehyde 3-phosphate + Orthophosphate + NAD+ <=> 3-Phospho-D-glyceroyl phosphate + NADH + H+ (R01061, EC 1.2.1.12). Catalysed by glyceraldehyde 3-phosphate dehydrogenase (phosphorylating): N597_08090.
7. 3-Phospho-D-glyceroyl phosphate <=> 3-Phospho-D-glycerate. ATP + 3-Phospho-D-glycerate <=> ADP + 3-Phospho-D-glyceroyl phosphate (R01512, EC 2.7.2.3). Catalysed by phosphoglycerate kinase: N597_08080.
8. 3-Phospho-D-glycerate <=> 2-Phospho-D-glycerate. 2-Phospho-D-glycerate <=> 3-Phospho-D-glycerate (R01518, EC 5.4.2.11). Catalysed by 2,3-bisphosphoglycerate-dependent phosphoglycerate mutase: N597_02125.
9. 2-Phospho-D-glycerate <=> Phosphoenolpyruvate. 2-Phospho-D-glycerate <=> Phosphoenolpyruvate + H2O (R00658, EC 4.2.1.11). Catalysed by enolase 1/2/3: N597_06005.
10. Phosphoenolpyruvate <=> Pyruvate. ATP + Pyruvate <=> ADP + Phosphoenolpyruvate (R00200, EC 2.7.1.40). Catalysed by pyruvate kinase: N597_03005.

Reaction sequence 6:
1. Cob(II)yrinate a,c diamide <=> Adenosyl cobyrinate a,c diamide. 2 ATP + 2 Cob(II)yrinate a,c diamide + [Reduced NADPH---hemoprotein reductase] <=> 2 Triphosphate + 2 Adenosyl cobyrinate a,c diamide + [Oxidized NADPH---hemoprotein reductase] (R12184, EC 2.5.1.17). Catalysed by cob(I)alamin adenosyltransferase: N597_04970, N597_05160.
2. Adenosyl cobyrinate a,c diamide <=> Adenosyl cobyrinate hexaamide. Adenosyl cobyrinate a,c diamide + 4 L-Glutamine + 4 ATP + 4 H2O <=> Adenosyl cobyrinate hexaamide + 4 L-Glutamate + 4 Orthophosphate + 4 ADP (R05225, EC 6.3.5.10). Catalysed by adenosylcobyric acid synthase: N597_04975.
3. Adenosyl cobyrinate hexaamide <=> Adenosyl cobinamide. ATP + Adenosyl cobyrinate hexaamide + (R)-1-Aminopropan-2-ol <=> ADP + Orthophosphate + Adenosyl cobinamide (R07302, EC 6.3.1.10). Catalysed by adenosylcobinamide-phosphate synthase: N597_05060.
4. Adenosyl cobinamide <=> Adenosyl cobinamide phosphate. Adenosyl cobinamide + ATP <=> Adenosyl cobinamide phosphate + ADP (R05221, EC 2.7.1.156). Catalysed by adenosylcobinamide kinase / adenosylcobinamide-phosphate guanylyltransferase: N597_04935. Alternatively: Adenosyl cobinamide + GTP <=> Adenosyl cobinamide phosphate + GDP (R06558, EC 2.7.1.156). Catalysed by adenosylcobinamide kinase / adenosylcobinamide-phosphate guanylyltransferase: N597_04935.
  Alternative to steps 3-4: Adenosyl cobyrinate hexaamide <=> Adenosyl cobinamide phosphate. Adenosyl cobyrinate hexaamide + D-1-Aminopropan-2-ol O-phosphate + ATP <=> Adenosyl cobinamide phosphate + ADP + Orthophosphate (R06529, EC 6.3.1.10). Catalysed by adenosylcobinamide-phosphate synthase: N597_05060.
5. Adenosyl cobinamide phosphate <=> Adenosine-GDP-cobinamide. Adenosyl cobinamide phosphate + GTP <=> Adenosine-GDP-cobinamide + Diphosphate (R05222, EC 2.7.7.62). Catalysed by adenosylcobinamide kinase / adenosylcobinamide-phosphate guanylyltransferase: N597_04935.
6. New starting compound: Dimethylbenzimidazole <=> N1-(5-Phospho-alpha-D-ribosyl)-5,6-dimethylbenzimidazole. Nicotinate D-ribonucleotide + Dimethylbenzimidazole <=> Nicotinate + N1-(5-Phospho-alpha-D-ribosyl)-5,6-dimethylbenzimidazole + H+ (R04148, EC 2.4.2.21). Catalysed by nicotinate-nucleotide--dimethylbenzimidazole phosphoribosyltransferase: N597_05165.
7. N1-(5-Phospho-alpha-D-ribosyl)-5,6-dimethylbenzimidazole <=> alpha-Ribazole. N1-(5-Phospho-alpha-D-ribosyl)-5,6-dimethylbenzimidazole + H2O <=> alpha-Ribazole + Orthophosphate (R04594, EC 3.1.3.73). Catalysed by alpha-ribazole phosphatase: N597_04925.
8. Adenosine-GDP-cobinamide + alpha-Ribazole <=> Cobamide coenzyme. Cobamide coenzyme + GMP <=> Adenosine-GDP-cobinamide + alpha-Ribazole (R05223, EC 2.7.8.26). Catalysed by adenosylcobinamide-GDP ribazoletransferase: N597_04930.

Reaction sequence 7 (genes listed for only part of it):
1. L-Aspartate <=> 4-Phospho-L-aspartate. ATP + L-Aspartate <=> ADP + 4-Phospho-L-aspartate (R00480, EC 2.7.2.4). Catalysed by aspartate kinase: N597_01265.
2. 4-Phospho-L-aspartate <=> L-Aspartate 4-semialdehyde. L-Aspartate 4-semialdehyde + Orthophosphate + NADP+ <=> 4-Phospho-L-aspartate + NADPH + H+ (R02291, EC 1.2.1.11). Catalysed by aspartate-semialdehyde dehydrogenase: N597_04060.
3. L-Aspartate 4-semialdehyde <=> L-Homoserine. L-Homoserine + NAD+ <=> L-Aspartate 4-semialdehyde + NADH + H+ (R01773, EC 1.1.1.3). Catalysed by homoserine dehydrogenase: N597_05690. Alternatively: L-Homoserine + NADP+ <=> L-Aspartate 4-semialdehyde + NADPH + H+ (R01775, EC 1.1.1.3). Catalysed by homoserine dehydrogenase: N597_05690.
4. L-Homoserine <=> O-Succinyl-L-homoserine. Succinyl-CoA + L-Homoserine <=> CoA + O-Succinyl-L-homoserine (R01777, EC 2.3.1.46). Catalysed by homoserine O-succinyltransferase/O-acetyltransferase: N597_03405.
5. O-Succinyl-L-homoserine <=> L-Cystathionine. O-Succinyl-L-homoserine + L-Cysteine <=> L-Cystathionine + Succinate (R03260, EC 2.5.1.48). Catalysed by cystathionine gamma-synthase: N597_06670.
6. From the product of step 3: L-Homoserine <=> O-Phospho-L-homoserine. ATP + L-Homoserine <=> ADP + O-Phospho-L-homoserine (R01771, EC 2.7.1.39). Catalysed by homoserine kinase: N597_05685.
7. O-Phospho-L-homoserine <=> L-Cystathionine. Reaction R13363. No gene is listed for this step.
8. L-Cystathionine <=> L-Homocysteine. L-Cystathionine + H2O <=> L-Homocysteine + Ammonia + Pyruvate (R01286, EC 4.4.1.13). Catalysed by cysteine-S-conjugate beta-lyase: N597_06665.
9. L-Homocysteine <=> L-Methionine. 5-Methyltetrahydropteroyltri-L-glutamate + L-Homocysteine <=> Tetrahydropteroyltri-L-glutamate + L-Methionine (R04405, EC 2.1.1.14). Catalysed by 5-methyltetrahydropteroyltriglutamate--homocysteine methyltransferase: N597_07430.

Reaction sequence 8:
1. D-Fructose 6-phosphate <=> D-Glucosamine 6-phosphate. L-Glutamine + D-Fructose 6-phosphate <=> L-Glutamate + D-Glucosamine 6-phosphate (R00768, EC 2.6.1.16). Catalysed by glutamine---fructose-6-phosphate transaminase (isomerizing): N597_00695.
2. D-Glucosamine 6-phosphate <=> alpha-D-Glucosamine 1-phosphate. alpha-D-Glucosamine 1-phosphate <=> D-Glucosamine 6-phosphate (R02060, EC 5.4.2.10). Catalysed by phosphoglucosamine mutase: glmM (N597_02890).
3. alpha-D-Glucosamine 1-phosphate <=> N-Acetyl-alpha-D-glucosamine 1-phosphate. Acetyl-CoA + alpha-D-Glucosamine 1-phosphate <=> CoA + N-Acetyl-alpha-D-glucosamine 1-phosphate (R05332, EC 2.3.1.157). Catalysed by bifunctional UDP-N-acetylglucosamine pyrophosphorylase / glucosamine-1-phosphate N-acetyltransferase: glmU (N597_02375).
4. N-Acetyl-alpha-D-glucosamine 1-phosphate <=> UDP-N-acetyl-alpha-D-glucosamine. UTP + N-Acetyl-alpha-D-glucosamine 1-phosphate <=> Diphosphate + UDP-N-acetyl-alpha-D-glucosamine (R00416, EC 2.7.7.23). Catalysed by bifunctional UDP-N-acetylglucosamine pyrophosphorylase / glucosamine-1-phosphate N-acetyltransferase: glmU.
5. UDP-N-acetyl-alpha-D-glucosamine <=> UDP-N-acetyl-3-(1-carboxyvinyl)-D-glucosamine. Phosphoenolpyruvate + UDP-N-acetyl-alpha-D-glucosamine <=> UDP-N-acetyl-3-(1-carboxyvinyl)-D-glucosamine + Orthophosphate (R00660, EC 2.5.1.7). Catalysed by UDP-N-acetylglucosamine 1-carboxyvinyltransferase: N597_02815, N597_05430.
6. UDP-N-acetyl-3-(1-carboxyvinyl)-D-glucosamine <=> UDP-N-acetylmuramate. UDP-N-acetylmuramate + NAD+ <=> UDP-N-acetyl-3-(1-carboxyvinyl)-D-glucosamine + NADH + H+ (R03191, EC 1.3.1.98). Catalysed by UDP-N-acetylmuramate dehydrogenase: murB (N597_05675). Alternatively: UDP-N-acetylmuramate + NADP+ <=> UDP-N-acetyl-3-(1-carboxyvinyl)-D-glucosamine + NADPH + H+ (R03192, EC 1.3.1.98). Catalysed by UDP-N-acetylmuramate dehydrogenase: murB.

Reaction sequence 9:
1. Chorismate <=> Anthranilate. Chorismate + Ammonia <=> Anthranilate + Pyruvate + H2O (R00985, EC 4.1.3.27). Catalysed by anthranilate synthase component I: N597_05835; anthranilate synthase component II: N597_05830. Alternatively: Chorismate + L-Glutamine <=> Anthranilate + Pyruvate + L-Glutamate (R00986, EC 4.1.3.27). Catalysed by anthranilate synthase component I: N597_05835; anthranilate synthase component II: N597_05830.
2. Anthranilate <=> N-(5-Phospho-D-ribosyl)anthranilate. N-(5-Phospho-D-ribosyl)anthranilate + Diphosphate <=> Anthranilate + 5-Phospho-alpha-D-ribose 1-diphosphate (R01073, EC 2.4.2.18). Catalysed by anthranilate phosphoribosyltransferase: N597_05825.
3. N-(5-Phospho-D-ribosyl)anthranilate <=> 1-(2-Carboxyphenylamino)-1-deoxy-D-ribulose 5-phosphate (R03509, EC 5.3.1.24). Catalysed by phosphoribosylanthranilate isomerase: N597_05815.
4. 1-(2-Carboxyphenylamino)-1-deoxy-D-ribulose 5-phosphate <=> Indoleglycerol phosphate. 1-(2-Carboxyphenylamino)-1-deoxy-D-ribulose 5-phosphate <=> Indoleglycerol phosphate + CO2 + H2O (R03508, EC 4.1.1.48). Catalysed by indole-3-glycerol phosphate synthase: N597_05820.
5. Indoleglycerol phosphate <=> L-Tryptophan. L-Serine + Indoleglycerol phosphate <=> L-Tryptophan + D-Glyceraldehyde 3-phosphate + H2O (R02722, EC 4.2.1.20). Catalysed by tryptophan synthase alpha chain: N597_05805; tryptophan synthase beta chain: N597_01925, N597_05810.

Reaction sequence 10 (genes listed for only part of it):
1. L-Histidine <=> Urocanate. L-Histidine <=> Urocanate + Ammonia (R01168, EC 4.3.1.3). Catalysed by histidine ammonia-lyase: N597_07410.
2. Urocanate <=> 4-Imidazolone-5-propanoate. 4-Imidazolone-5-propanoate <=> Urocanate + H2O (R02914, EC 4.2.1.49). Catalysed by urocanate hydratase: N597_07380.
3. 4-Imidazolone-5-propanoate <=> N-Formimino-L-glutamate. 4-Imidazolone-5-propanoate + H2O <=> N-Formimino-L-glutamate (R02288, EC 3.5.2.7). Catalysed by imidazolonepropionase: N597_07375.
4. N-Formimino-L-glutamate <=> N-Formyl-L-glutamate. Reaction R02286. No gene is listed for this step.
5. N-Formyl-L-glutamate <=> L-Glutamate. Reaction R00525. No gene is listed for this step.
  Alternative to steps 4-5: N-Formimino-L-glutamate <=> L-Glutamate. N-Formimino-L-glutamate + H2O <=> L-Glutamate + Formamide (R02285, EC 3.5.3.8). Catalysed by formiminoglutamase: N597_07415. Alternatively: 5-Formiminotetrahydrofolate + L-Glutamate <=> Tetrahydrofolate + N-Formimino-L-glutamate (R02287, EC 2.1.2.5). Catalysed by glutamate formiminotransferase / 5-formyltetrahydrofolate cyclo-ligase: N597_07385.

Reaction sequence 11:
1. beta-D-Glucose 6-phosphate <=> D-Glucono-1,5-lactone 6-phosphate. beta-D-Glucose 6-phosphate + NADP+ <=> D-Glucono-1,5-lactone 6-phosphate + NADPH + H+ (R02736, EC 1.1.1.363, 1.1.1.49). Catalysed by glucose-6-phosphate 1-dehydrogenase: N597_06265. Alternatively: beta-D-Glucose 6-phosphate + NAD+ <=> D-Glucono-1,5-lactone 6-phosphate + NADH + H+ (R10907, EC 1.1.1.363). Catalysed by glucose-6-phosphate 1-dehydrogenase: N597_06265.
2. D-Glucono-1,5-lactone 6-phosphate <=> 6-Phospho-D-gluconate. D-Glucono-1,5-lactone 6-phosphate + H2O <=> 6-Phospho-D-gluconate (R02035, EC 3.1.1.31). Catalysed by 6-phosphogluconolactonase: N597_05995.
3. 6-Phospho-D-gluconate <=> D-Ribulose 5-phosphate. 6-Phospho-D-gluconate + NADP+ <=> D-Ribulose 5-phosphate + CO2 + NADPH + H+ (R01528, EC 1.1.1.44). Catalysed by 6-phosphogluconate dehydrogenase: N597_06980. Alternatively: 6-Phospho-D-gluconate + NAD+ <=> D-Ribulose 5-phosphate + CO2 + NADH + H+ (R10221, EC 1.1.1.343). Catalysed by 6-phosphogluconate dehydrogenase: N597_06980.

Reaction sequence 12:
1. Tetrahydrofolate <=> 5,10-Methylenetetrahydrofolate. 5,10-Methylenetetrahydrofolate + Glycine + H2O <=> Tetrahydrofolate + L-Serine (R00945, EC 2.1.2.1). Catalysed by glycine hydroxymethyltransferase: N597_04305.
2. 5,10-Methylenetetrahydrofolate <=> 5,10-Methenyltetrahydrofolate. 5,10-Methylenetetrahydrofolate + NADP+ <=> 5,10-Methenyltetrahydrofolate + NADPH (R01220, EC 1.5.1.5). Catalysed by methylenetetrahydrofolate dehydrogenase (NADP+) / methenyltetrahydrofolate cyclohydrolase: N597_02060.
3. 5,10-Methenyltetrahydrofolate <=> 10-Formyltetrahydrofolate. 5,10-Methenyltetrahydrofolate + H2O <=> 10-Formyltetrahydrofolate + H+ (R01655, EC 3.5.4.9). Catalysed by methylenetetrahydrofolate dehydrogenase (NADP+) / methenyltetrahydrofolate cyclohydrolase: N597_02060; methenyltetrahydrofolate cyclohydrolase: N597_07390.
4. 10-Formyltetrahydrofolate <=> Tetrahydrofolate. Tetrahydrofolate + Formate + ATP <=> ADP + Orthophosphate + 10-Formyltetrahydrofolate (R00943, EC 6.3.4.3). Catalysed by formate--tetrahydrofolate ligase: N597_04040, N597_07395.

Reaction sequence 13:
1. Pantothenate <=> D-4'-Phosphopantothenate. ATP + Pantothenate <=> ADP + D-4'-Phosphopantothenate (R03018, EC 2.7.1.33). Catalysed by type I pantothenate kinase: N597_05740.
2. D-4'-Phosphopantothenate <=> (R)-4'-Phosphopantothenoyl-L-cysteine. CTP + D-4'-Phosphopantothenate + L-Cysteine <=> CMP + Diphosphate + (R)-4'-Phosphopantothenoyl-L-cysteine (R04231, EC 6.3.2.5). Catalysed by phosphopantothenate---cysteine ligase (CTP): N597_04030.
3. (R)-4'-Phosphopantothenoyl-L-cysteine <=> Pantetheine 4'-phosphate. (R)-4'-Phosphopantothenoyl-L-cysteine <=> Pantetheine 4'-phosphate + CO2 (R03269, EC 4.1.1.36). Catalysed by phosphopantothenoylcysteine decarboxylase: N597_04025.
4. Pantetheine 4'-phosphate <=> Dephospho-CoA. ATP + Pantetheine 4'-phosphate <=> Diphosphate + Dephospho-CoA (R03035, EC 2.7.7.3). Catalysed by pantetheine-phosphate adenylyltransferase: N597_01865.
5. Dephospho-CoA <=> CoA. ATP + Dephospho-CoA <=> ADP + CoA (R00130, EC 2.7.1.24). Catalysed by dephospho-CoA kinase: N597_06435.

Reaction sequence 14:
1. D-Galactose <=> alpha-D-Galactose (R10619, EC 5.1.3.3). Catalysed by aldose 1-epimerase: N597_09485.
2. alpha-D-Galactose <=> alpha-D-Galactose 1-phosphate. ATP + alpha-D-Galactose <=> ADP + alpha-D-Galactose 1-phosphate (R01092, EC 2.7.1.6). Catalysed by galactokinase: N597_03225.
3. alpha-D-Galactose 1-phosphate + UDP-glucose <=> UDP-alpha-D-galactose + D-Glucose 1-phosphate. UDP-glucose + alpha-D-Galactose 1-phosphate <=> D-Glucose 1-phosphate + UDP-alpha-D-galactose (R00955, EC 2.7.7.12). Catalysed by UDPglucose--hexose-1-phosphate uridylyltransferase: N597_03230.
4. UDP-alpha-D-galactose <=> UDP-glucose. UDP-glucose <=> UDP-alpha-D-galactose (R00291, EC 5.1.3.2). Catalysed by UDP-glucose 4-epimerase: N597_03235, N597_05650.

Reaction sequence 15:
1. 3-Methyl-2-oxobutanoic acid + Acetyl-CoA <=> alpha-Isopropylmalate. alpha-Isopropylmalate + CoA <=> Acetyl-CoA + 3-Methyl-2-oxobutanoic acid + H2O (R01213, EC 2.3.3.13). Catalysed by 2-isopropylmalate synthase: N597_03805.
2. alpha-Isopropylmalate => (2R,3S)-3-Isopropylmalate. alpha-Isopropylmalate <=> 2-Isopropylmaleate + H2O (R03968, EC 4.2.1.33). Catalysed by 3-isopropylmalate/(R)-2-methylmalate dehydratase large subunit: N597_03820; 3-isopropylmalate/(R)-2-methylmalate dehydratase small subunit: N597_03825. Then: (2R,3S)-3-Isopropylmalate <=> 2-Isopropylmaleate + H2O (R04001, EC 4.2.1.33). Catalysed by 3-isopropylmalate/(R)-2-methylmalate dehydratase large subunit: N597_03820; 3-isopropylmalate/(R)-2-methylmalate dehydratase small subunit: N597_03825.
3. (2R,3S)-3-Isopropylmalate <=> 4-Methyl-2-oxopentanoate. (2R,3S)-3-Isopropylmalate + NAD+ <=> (2S)-2-Isopropyl-3-oxosuccinate + NADH + H+ (R04426, EC 1.1.1.85). Catalysed by 3-isopropylmalate dehydrogenase: N597_03810. Then: 4-Methyl-2-oxopentanoate + CO2 <=> (2S)-2-Isopropyl-3-oxosuccinate (R01652). Non-enzymatic.

Reaction sequence 16 (genes listed for only part of it):
1. Acetyl-CoA <=> Malonyl-CoA. ATP + Acetyl-CoA + HCO3- <=> ADP + Orthophosphate + Malonyl-CoA (R00742, EC 6.4.1.2). Catalysed by acetyl-CoA carboxylase, biotin carboxylase subunit: N597_01320; acetyl-CoA carboxylase carboxyl transferase subunit alpha: N597_01330; acetyl-CoA carboxylase carboxyl transferase subunit beta: N597_01325; acetyl-CoA carboxylase biotin carboxyl carrier protein: N597_01310.
2. Malonyl-CoA <=> Malonyl-[acyl-carrier protein]. Malonyl-CoA + Acyl-carrier protein <=> CoA + Malonyl-[acyl-carrier protein] (R01626, EC 2.3.1.39). Catalysed by [acyl-carrier-protein] S-malonyltransferase: N597_01295.
3. From the substrate of step 1: Acetyl-CoA <=> Acetyl-[acyl-carrier protein]. Reaction R01624. No gene is listed for this step.
4. Acetyl-[acyl-carrier protein] + Malonyl-[acyl-carrier protein] <=> Acetoacetyl-[acp]. Reaction R04355 (N597_01305), as in step 1 of reaction sequence 1.
  Alternative to steps 3-4: Acetyl-CoA + Malonyl-[acyl-carrier protein] <=> Acetoacetyl-[acp]. Acetyl-CoA + Malonyl-[acyl-carrier protein] <=> Acetoacetyl-[acp] + CoA + CO2 (R10707, EC 2.3.1.180). Catalysed by 3-oxoacyl-[acyl-carrier-protein] synthase III: N597_01280.

Reaction sequence 17:
1. D-Glucose 1-phosphate <=> dTDP-glucose. dTTP + D-Glucose 1-phosphate <=> Diphosphate + dTDP-glucose (R02328, EC 2.7.7.24). Catalysed by glucose-1-phosphate thymidylyltransferase: N597_03445.

Name of this pathway: Metabolic pathways - Streptococcus ilei I-P16
KEGG pathway sip01100
Class: Pathway map
